One subsystem of agita_genomic (mishakula-group/Dechloromonas_agitata_GSM), a genome-scale metabolic model of an organism or community that the file does not name: 7 reactions and 1 gene.

1. L-Aspartate:2-oxoglutarate aminotransferase, EC 2.6.1.1, 2.6.1.57, 2.6.1.27
   2-Oxoglutarate-c0 + L-Aspartate-c0 <=> L-Glutamate-c0 + Oxaloacetate-c0  (cytosol)
   Genes: NZ_KI912532_1_2686672_2685488

2. L-Phenylalanine:2-oxoglutarate aminotransferase, EC 2.6.1.57
   2-Oxoglutarate-c0 + L-Phenylalanine-c0 <=> L-Glutamate-c0 + Phenylpyruvate-c0  (cytosol)
   Genes: NZ_KI912532_1_2686672_2685488

3. L-tyrosine:2-oxoglutarate aminotransferase, EC 2.6.1.57
   2-Oxoglutarate-c0 + L-Tyrosine-c0 <=> L-Glutamate-c0 + p-hydroxyphenylpyruvate-c0  (cytosol)
   Genes: NZ_KI912532_1_2686672_2685488

4. L-Cysteine:2-oxoglutarate aminotransferase, EC 2.6.1.1, 2.6.1.57, 2.6.1.27
   2-Oxoglutarate-c0 + L-Cysteine-c0 <=> L-Glutamate-c0 + Mercaptopyruvate-c0  (cytosol)
   Genes: NZ_KI912532_1_2686672_2685488

5. L-cysteate:2-oxoglutarate aminotransferase, EC 2.6.1.1, 2.6.1.57, 2.6.1.27
   2-Oxoglutarate-c0 + L-Cysteate-c0 <=> L-Glutamate-c0 + 3-Sulfopyruvate-c0  (cytosol)
   Genes: NZ_KI912532_1_2686672_2685488

6. 3-Sulfino-L-alanine:2-oxoglutarate aminotransferase, EC 2.6.1.1, 2.6.1.57, 2.6.1.27
   2-Oxoglutarate-c0 + 3-Sulfinoalanine-c0 <=> L-Glutamate-c0 + 3-Sulfinopyruvate  (cytosol)
   Genes: NZ_KI912532_1_2686672_2685488

7. L-erythro-4-Hydroxyglutamate:2-oxoglutarate aminotransferase, EC 2.6.1.1, 2.6.1.57, 2.6.1.27
   2-Oxoglutarate-c0 + L-erythro-4-Hydroxyglutamate-c0 <=> L-Glutamate-c0 + (2R)-2-hydroxy-4-oxopentanedioate  (cytosol)
   Genes: NZ_KI912532_1_2686672_2685488

Subsystem: sulfolactate degradation III